Metabolic pathways - Paracoccus suum (part 1 of 7)
KEGG pathway pars01100
Organism: Paracoccus suum (Prokaryotes > Bacteria > Alphaproteobacteria > Paracoccus)
Derived from the reference map by orthology, which does not show that the pathway is active here.
Only part of this genome's gene assignments is listed here.
Class: Pathway map

[Fatty acid biosynthesis, elongation (module M00083, complete in this genome)]
1. Acetyl-[acyl-carrier protein] + Malonyl-[acyl-carrier protein] <=> Acetoacetyl-[acp]. Acetyl-[acyl-carrier protein] + Malonyl-[acyl-carrier protein] <=> Acetoacetyl-[acp] + CO2 + Acyl-carrier protein (R04355, EC 2.3.1.179, 2.3.1.41). Catalysed by 3-oxoacyl-[acyl-carrier-protein] synthase I: DRW48_15565; 3-oxoacyl-[acyl-carrier-protein] synthase II: fabF (DRW48_15135).
2. Acetoacetyl-[acp] <=> (3R)-3-Hydroxybutanoyl-[acyl-carrier protein]. (3R)-3-Hydroxybutanoyl-[acyl-carrier protein] + NADP+ <=> Acetoacetyl-[acp] + NADPH + H+ (R04533, EC 1.1.1.100). Catalysed by 3-oxoacyl-[acyl-carrier protein] reductase: DRW48_03305, DRW48_04650, DRW48_11170, DRW48_11280, DRW48_13985, fabG (DRW48_15145).
3. (3R)-3-Hydroxybutanoyl-[acyl-carrier protein] <=> But-2-enoyl-[acyl-carrier protein]. (3R)-3-Hydroxybutanoyl-[acyl-carrier protein] <=> But-2-enoyl-[acyl-carrier protein] + H2O (R04428, EC 4.2.1.59). Catalysed by 3-hydroxyacyl-[acyl-carrier protein] dehydratase / trans-2-decenoyl-[acyl-carrier protein] isomerase: DRW48_15560; 3-hydroxyacyl-[acyl-carrier-protein] dehydratase: fabZ (DRW48_10720).
4. But-2-enoyl-[acyl-carrier protein] <=> Butyryl-[acp]. Butyryl-[acp] + NAD+ <=> But-2-enoyl-[acyl-carrier protein] + NADH + H+ (R04429, EC 1.3.1.9). Catalysed by enoyl-[acyl-carrier protein] reductase I: DRW48_09235, DRW48_15570. Alternatively: Butyryl-[acp] + NADP+ <=> But-2-enoyl-[acyl-carrier protein] + NADPH + H+ (R04430, EC 1.3.1.10). Catalysed by enoyl-[acyl-carrier protein] reductase I: DRW48_09235, DRW48_15570.
5. Butyryl-[acp] + Malonyl-[acyl-carrier protein] <=> 3-Oxohexanoyl-[acp]. Butyryl-[acp] + Malonyl-[acyl-carrier protein] <=> 3-Oxohexanoyl-[acp] + CO2 + Acyl-carrier protein (R04952, EC 2.3.1.179, 2.3.1.41). Catalysed by 3-oxoacyl-[acyl-carrier-protein] synthase I: DRW48_15565; 3-oxoacyl-[acyl-carrier-protein] synthase II: fabF.
6. 3-Oxohexanoyl-[acp] <=> (3R)-3-Hydroxyhexanoyl-[acyl-carrier protein]. (3R)-3-Hydroxyhexanoyl-[acyl-carrier protein] + NADP+ <=> 3-Oxohexanoyl-[acp] + NADPH + H+ (R04953, EC 1.1.1.100). Catalysed by 3-oxoacyl-[acyl-carrier protein] reductase: DRW48_03305, DRW48_04650, DRW48_11170, DRW48_11280, DRW48_13985, fabG.
7. (3R)-3-Hydroxyhexanoyl-[acyl-carrier protein] <=> trans-Hex-2-enoyl-[acp]. (3R)-3-Hydroxyhexanoyl-[acyl-carrier protein] <=> trans-Hex-2-enoyl-[acp] + H2O (R04954, EC 4.2.1.59). Catalysed by 3-hydroxyacyl-[acyl-carrier protein] dehydratase / trans-2-decenoyl-[acyl-carrier protein] isomerase: DRW48_15560; 3-hydroxyacyl-[acyl-carrier-protein] dehydratase: fabZ.
8. trans-Hex-2-enoyl-[acp] <=> Hexanoyl-[acp]. Hexanoyl-[acp] + NAD+ <=> trans-Hex-2-enoyl-[acp] + NADH + H+ (R04955, EC 1.3.1.9). Catalysed by enoyl-[acyl-carrier protein] reductase I: DRW48_09235, DRW48_15570. Alternatively: Hexanoyl-[acp] + NADP+ <=> trans-Hex-2-enoyl-[acp] + NADPH + H+ (R04956, EC 1.3.1.10). Catalysed by enoyl-[acyl-carrier protein] reductase I: DRW48_09235, DRW48_15570.
9. Hexanoyl-[acp] + Malonyl-[acyl-carrier protein] <=> 3-Oxooctanoyl-[acp]. Hexanoyl-[acp] + Malonyl-[acyl-carrier protein] <=> 3-Oxooctanoyl-[acp] + CO2 + Acyl-carrier protein (R04957, EC 2.3.1.179, 2.3.1.41). Catalysed by 3-oxoacyl-[acyl-carrier-protein] synthase I: DRW48_15565; 3-oxoacyl-[acyl-carrier-protein] synthase II: fabF.
10. 3-Oxooctanoyl-[acp] <=> (3R)-3-Hydroxyoctanoyl-[acyl-carrier protein]. (3R)-3-Hydroxyoctanoyl-[acyl-carrier protein] + NADP+ <=> 3-Oxooctanoyl-[acp] + NADPH + H+ (R04536, EC 1.1.1.100). Catalysed by 3-oxoacyl-[acyl-carrier protein] reductase: DRW48_03305, DRW48_04650, DRW48_11170, DRW48_11280, DRW48_13985, fabG.
11. (3R)-3-Hydroxyoctanoyl-[acyl-carrier protein] <=> trans-Oct-2-enoyl-[acp]. (3R)-3-Hydroxyoctanoyl-[acyl-carrier protein] <=> trans-Oct-2-enoyl-[acp] + H2O (R04537, EC 4.2.1.59). Catalysed by 3-hydroxyacyl-[acyl-carrier protein] dehydratase / trans-2-decenoyl-[acyl-carrier protein] isomerase: DRW48_15560; 3-hydroxyacyl-[acyl-carrier-protein] dehydratase: fabZ.
12. trans-Oct-2-enoyl-[acp] <=> Octanoyl-[acp]. Octanoyl-[acp] + NAD+ <=> trans-Oct-2-enoyl-[acp] + NADH + H+ (R04958, EC 1.3.1.9). Catalysed by enoyl-[acyl-carrier protein] reductase I: DRW48_09235, DRW48_15570. Alternatively: Octanoyl-[acp] + NADP+ <=> trans-Oct-2-enoyl-[acp] + NADPH + H+ (R04959, EC 1.3.1.10). Catalysed by enoyl-[acyl-carrier protein] reductase I: DRW48_09235, DRW48_15570.
13. Octanoyl-[acp] + Malonyl-[acyl-carrier protein] <=> 3-Oxodecanoyl-[acp]. Octanoyl-[acp] + Malonyl-[acyl-carrier protein] <=> 3-Oxodecanoyl-[acp] + CO2 + Acyl-carrier protein (R04960, EC 2.3.1.179, 2.3.1.41). Catalysed by 3-oxoacyl-[acyl-carrier-protein] synthase I: DRW48_15565; 3-oxoacyl-[acyl-carrier-protein] synthase II: fabF.
14. 3-Oxodecanoyl-[acp] <=> (3R)-3-Hydroxydecanoyl-[acyl-carrier protein]. (3R)-3-Hydroxydecanoyl-[acyl-carrier protein] + NADP+ <=> 3-Oxodecanoyl-[acp] + NADPH (R04534, EC 1.1.1.100). Catalysed by 3-oxoacyl-[acyl-carrier protein] reductase: DRW48_03305, DRW48_04650, DRW48_11170, DRW48_11280, DRW48_13985, fabG.
15. (3R)-3-Hydroxydecanoyl-[acyl-carrier protein] <=> trans-Dec-2-enoyl-[acp]. (3R)-3-Hydroxydecanoyl-[acyl-carrier protein] <=> trans-Dec-2-enoyl-[acp] + H2O (R04535, EC 4.2.1.59). Catalysed by 3-hydroxyacyl-[acyl-carrier protein] dehydratase / trans-2-decenoyl-[acyl-carrier protein] isomerase: DRW48_15560; 3-hydroxyacyl-[acyl-carrier-protein] dehydratase: fabZ.
16. trans-Dec-2-enoyl-[acp] <=> Decanoyl-[acp]. Decanoyl-[acp] + NAD+ <=> trans-Dec-2-enoyl-[acp] + NADH + H+ (R04961, EC 1.3.1.9). Catalysed by enoyl-[acyl-carrier protein] reductase I: DRW48_09235, DRW48_15570. Alternatively: Decanoyl-[acp] + NADP+ <=> trans-Dec-2-enoyl-[acp] + NADPH + H+ (R04962, EC 1.3.1.10). Catalysed by enoyl-[acyl-carrier protein] reductase I: DRW48_09235, DRW48_15570.
17. Decanoyl-[acp] + Malonyl-[acyl-carrier protein] <=> 3-Oxododecanoyl-[acp]. Decanoyl-[acp] + Malonyl-[acyl-carrier protein] <=> 3-Oxododecanoyl-[acp] + CO2 + Acyl-carrier protein (R04963, EC 2.3.1.179, 2.3.1.41). Catalysed by 3-oxoacyl-[acyl-carrier-protein] synthase I: DRW48_15565; 3-oxoacyl-[acyl-carrier-protein] synthase II: fabF.
18. 3-Oxododecanoyl-[acp] <=> (3R)-3-Hydroxydodecanoyl-[acyl-carrier protein]. (3R)-3-Hydroxydodecanoyl-[acyl-carrier protein] + NADP+ <=> 3-Oxododecanoyl-[acp] + NADPH + H+ (R04964, EC 1.1.1.100). Catalysed by 3-oxoacyl-[acyl-carrier protein] reductase: DRW48_03305, DRW48_04650, DRW48_11170, DRW48_11280, DRW48_13985, fabG.
19. (3R)-3-Hydroxydodecanoyl-[acyl-carrier protein] <=> trans-Dodec-2-enoyl-[acp]. (3R)-3-Hydroxydodecanoyl-[acyl-carrier protein] <=> trans-Dodec-2-enoyl-[acp] + H2O (R04965, EC 4.2.1.59). Catalysed by 3-hydroxyacyl-[acyl-carrier protein] dehydratase / trans-2-decenoyl-[acyl-carrier protein] isomerase: DRW48_15560; 3-hydroxyacyl-[acyl-carrier-protein] dehydratase: fabZ.
20. trans-Dodec-2-enoyl-[acp] <=> Dodecanoyl-[acyl-carrier protein]. Dodecanoyl-[acyl-carrier protein] + NAD+ <=> trans-Dodec-2-enoyl-[acp] + NADH + H+ (R04724, EC 1.3.1.9). Catalysed by enoyl-[acyl-carrier protein] reductase I: DRW48_09235, DRW48_15570. Alternatively: Dodecanoyl-[acyl-carrier protein] + NADP+ <=> trans-Dodec-2-enoyl-[acp] + NADPH + H+ (R04725, EC 1.3.1.10). Catalysed by enoyl-[acyl-carrier protein] reductase I: DRW48_09235, DRW48_15570.
21. Dodecanoyl-[acyl-carrier protein] + Malonyl-[acyl-carrier protein] <=> 3-Oxotetradecanoyl-[acp]. Dodecanoyl-[acyl-carrier protein] + Malonyl-[acyl-carrier protein] <=> 3-Oxotetradecanoyl-[acp] + CO2 + Acyl-carrier protein (R04726, EC 2.3.1.179, 2.3.1.41). Catalysed by 3-oxoacyl-[acyl-carrier-protein] synthase I: DRW48_15565; 3-oxoacyl-[acyl-carrier-protein] synthase II: fabF.
22. 3-Oxotetradecanoyl-[acp] <=> (3R)-3-Hydroxytetradecanoyl-[acyl-carrier protein]. (3R)-3-Hydroxytetradecanoyl-[acyl-carrier protein] + NADP+ <=> 3-Oxotetradecanoyl-[acp] + NADPH + H+ (R04566, EC 1.1.1.100). Catalysed by 3-oxoacyl-[acyl-carrier protein] reductase: DRW48_03305, DRW48_04650, DRW48_11170, DRW48_11280, DRW48_13985, fabG.
23. (3R)-3-Hydroxytetradecanoyl-[acyl-carrier protein] <=> trans-Tetradec-2-enoyl-[acp]. (3R)-3-Hydroxytetradecanoyl-[acyl-carrier protein] <=> trans-Tetradec-2-enoyl-[acp] + H2O (R04568, EC 4.2.1.59). Catalysed by 3-hydroxyacyl-[acyl-carrier protein] dehydratase / trans-2-decenoyl-[acyl-carrier protein] isomerase: DRW48_15560; 3-hydroxyacyl-[acyl-carrier-protein] dehydratase: fabZ.
24. trans-Tetradec-2-enoyl-[acp] <=> Tetradecanoyl-[acp]. Tetradecanoyl-[acp] + NAD+ <=> trans-Tetradec-2-enoyl-[acp] + NADH + H+ (R04966, EC 1.3.1.9). Catalysed by enoyl-[acyl-carrier protein] reductase I: DRW48_09235, DRW48_15570. Alternatively: Tetradecanoyl-[acp] + NADP+ <=> trans-Tetradec-2-enoyl-[acp] + NADPH + H+ (R04967, EC 1.3.1.10). Catalysed by enoyl-[acyl-carrier protein] reductase I: DRW48_09235, DRW48_15570.
25. Tetradecanoyl-[acp] + Malonyl-[acyl-carrier protein] <=> 3-Oxohexadecanoyl-[acp]. Tetradecanoyl-[acp] + Malonyl-[acyl-carrier protein] <=> 3-Oxohexadecanoyl-[acp] + CO2 + Acyl-carrier protein (R04968, EC 2.3.1.179, 2.3.1.41). Catalysed by 3-oxoacyl-[acyl-carrier-protein] synthase I: DRW48_15565; 3-oxoacyl-[acyl-carrier-protein] synthase II: fabF.
26. 3-Oxohexadecanoyl-[acp] <=> (3R)-3-Hydroxypalmitoyl-[acyl-carrier protein]. (3R)-3-Hydroxypalmitoyl-[acyl-carrier protein] + NADP+ <=> 3-Oxohexadecanoyl-[acp] + NADPH + H+ (R04543, EC 1.1.1.100). Catalysed by 3-oxoacyl-[acyl-carrier protein] reductase: DRW48_03305, DRW48_04650, DRW48_11170, DRW48_11280, DRW48_13985, fabG.
27. (3R)-3-Hydroxypalmitoyl-[acyl-carrier protein] <=> trans-Hexadec-2-enoyl-[acp]. (3R)-3-Hydroxypalmitoyl-[acyl-carrier protein] <=> trans-Hexadec-2-enoyl-[acp] + H2O (R04544, EC 4.2.1.59). Catalysed by 3-hydroxyacyl-[acyl-carrier protein] dehydratase / trans-2-decenoyl-[acyl-carrier protein] isomerase: DRW48_15560; 3-hydroxyacyl-[acyl-carrier-protein] dehydratase: fabZ.
28. trans-Hexadec-2-enoyl-[acp] <=> Hexadecanoyl-[acp]. Hexadecanoyl-[acp] + NAD+ <=> trans-Hexadec-2-enoyl-[acp] + NADH + H+ (R04969, EC 1.3.1.9). Catalysed by enoyl-[acyl-carrier protein] reductase I: DRW48_09235, DRW48_15570. Alternatively: Hexadecanoyl-[acp] + NADP+ <=> trans-Hexadec-2-enoyl-[acp] + NADPH + H+ (R04970, EC 1.3.1.10). Catalysed by enoyl-[acyl-carrier protein] reductase I: DRW48_09235, DRW48_15570.

[beta-Oxidation (module M00087, complete in this genome)]
1. Palmitoyl-CoA <=> trans-Hexadec-2-enoyl-CoA. Palmitoyl-CoA + FAD <=> trans-Hexadec-2-enoyl-CoA + FADH2 (R01279, EC 1.3.8.7). Catalysed by acyl-CoA dehydrogenase: DRW48_03085, DRW48_06100.
2. trans-Hexadec-2-enoyl-CoA <=> (S)-3-Hydroxyhexadecanoyl-CoA. (S)-3-Hydroxyhexadecanoyl-CoA <=> trans-Hexadec-2-enoyl-CoA + H2O (R04738, EC 4.2.1.17). Catalysed by 3-hydroxyacyl-CoA dehydrogenase / enoyl-CoA hydratase / 3-hydroxybutyryl-CoA epimerase: DRW48_04910.
3. (S)-3-Hydroxyhexadecanoyl-CoA <=> 3-Oxopalmitoyl-CoA. (S)-3-Hydroxyhexadecanoyl-CoA + NAD+ <=> 3-Oxopalmitoyl-CoA + NADH + H+ (R04737, EC 1.1.1.35). Catalysed by 3-hydroxyacyl-CoA dehydrogenase / enoyl-CoA hydratase / 3-hydroxybutyryl-CoA epimerase: DRW48_04910; 3-hydroxyacyl-CoA dehydrogenase: DRW48_13045.
4. 3-Oxopalmitoyl-CoA <=> Tetradecanoyl-CoA + Acetyl-CoA. Reaction R03991.
5. Tetradecanoyl-CoA <=> trans-Tetradec-2-enoyl-CoA. Tetradecanoyl-CoA + FAD <=> trans-Tetradec-2-enoyl-CoA + FADH2 (R03990, EC 1.3.8.7). Catalysed by acyl-CoA dehydrogenase: DRW48_03085, DRW48_06100.
6. trans-Tetradec-2-enoyl-CoA <=> (S)-3-Hydroxytetradecanoyl-CoA. (S)-3-Hydroxytetradecanoyl-CoA <=> trans-Tetradec-2-enoyl-CoA + H2O (R04740, EC 4.2.1.17). Catalysed by 3-hydroxyacyl-CoA dehydrogenase / enoyl-CoA hydratase / 3-hydroxybutyryl-CoA epimerase: DRW48_04910.
7. (S)-3-Hydroxytetradecanoyl-CoA <=> 3-Oxotetradecanoyl-CoA. (S)-3-Hydroxytetradecanoyl-CoA + NAD+ <=> 3-Oxotetradecanoyl-CoA + NADH (R04739, EC 1.1.1.35). Catalysed by 3-hydroxyacyl-CoA dehydrogenase / enoyl-CoA hydratase / 3-hydroxybutyryl-CoA epimerase: DRW48_04910; 3-hydroxyacyl-CoA dehydrogenase: DRW48_13045.
8. 3-Oxotetradecanoyl-CoA <=> Lauroyl-CoA + Acetyl-CoA. Reaction R03858.
9. Lauroyl-CoA <=> 2-trans-Dodecenoyl-CoA. Lauroyl-CoA + FAD <=> 2-trans-Dodecenoyl-CoA + FADH2 (R03857, EC 1.3.8.7). Catalysed by acyl-CoA dehydrogenase: DRW48_03085, DRW48_06100.
10. 2-trans-Dodecenoyl-CoA <=> (S)-3-Hydroxydodecanoyl-CoA. (S)-3-Hydroxydodecanoyl-CoA <=> 2-trans-Dodecenoyl-CoA + H2O (R04170, EC 4.2.1.17). Catalysed by 3-hydroxyacyl-CoA dehydrogenase / enoyl-CoA hydratase / 3-hydroxybutyryl-CoA epimerase: DRW48_04910.
11. (S)-3-Hydroxydodecanoyl-CoA <=> 3-Oxododecanoyl-CoA. (S)-3-Hydroxydodecanoyl-CoA + NAD+ <=> 3-Oxododecanoyl-CoA + NADH + H+ (R04741, EC 1.1.1.35). Catalysed by 3-hydroxyacyl-CoA dehydrogenase / enoyl-CoA hydratase / 3-hydroxybutyryl-CoA epimerase: DRW48_04910; 3-hydroxyacyl-CoA dehydrogenase: DRW48_13045.
12. 3-Oxododecanoyl-CoA <=> Decanoyl-CoA + Acetyl-CoA. Reaction R04742.
13. Decanoyl-CoA <=> trans-Dec-2-enoyl-CoA. Decanoyl-CoA + FAD <=> trans-Dec-2-enoyl-CoA + FADH2 (R04754, EC 1.3.8.7). Catalysed by acyl-CoA dehydrogenase: DRW48_03085, DRW48_06100.
14. trans-Dec-2-enoyl-CoA <=> (S)-Hydroxydecanoyl-CoA. (S)-Hydroxydecanoyl-CoA <=> trans-Dec-2-enoyl-CoA + H2O (R04744, EC 4.2.1.17). Catalysed by 3-hydroxyacyl-CoA dehydrogenase / enoyl-CoA hydratase / 3-hydroxybutyryl-CoA epimerase: DRW48_04910.
15. (S)-Hydroxydecanoyl-CoA <=> 3-Oxodecanoyl-CoA. (S)-Hydroxydecanoyl-CoA + NAD+ <=> 3-Oxodecanoyl-CoA + NADH + H+ (R04743, EC 1.1.1.35). Catalysed by 3-hydroxyacyl-CoA dehydrogenase: DRW48_13045.
16. 3-Oxodecanoyl-CoA <=> Octanoyl-CoA + Acetyl-CoA. Reaction R03778.
17. Octanoyl-CoA <=> trans-Oct-2-enoyl-CoA. Octanoyl-CoA + FAD <=> trans-Oct-2-enoyl-CoA + FADH2 (R03777, EC 1.3.8.7). Catalysed by acyl-CoA dehydrogenase: DRW48_03085, DRW48_06100.
18. trans-Oct-2-enoyl-CoA <=> (S)-3-Hydroxyoctanoyl-CoA. (S)-3-Hydroxyoctanoyl-CoA <=> trans-Oct-2-enoyl-CoA + H2O (R04746, EC 4.2.1.17). Catalysed by 3-hydroxyacyl-CoA dehydrogenase / enoyl-CoA hydratase / 3-hydroxybutyryl-CoA epimerase: DRW48_04910.
19. (S)-3-Hydroxyoctanoyl-CoA <=> 3-Oxooctanoyl-CoA. (S)-3-Hydroxyoctanoyl-CoA + NAD+ <=> 3-Oxooctanoyl-CoA + NADH + H+ (R04745, EC 1.1.1.35). Catalysed by 3-hydroxyacyl-CoA dehydrogenase / enoyl-CoA hydratase / 3-hydroxybutyryl-CoA epimerase: DRW48_04910; 3-hydroxyacyl-CoA dehydrogenase: DRW48_13045.
20. 3-Oxooctanoyl-CoA <=> Hexanoyl-CoA + Acetyl-CoA. Reaction R04747.
21. Hexanoyl-CoA <=> trans-Hex-2-enoyl-CoA. Hexanoyl-CoA + FAD <=> trans-Hex-2-enoyl-CoA + FADH2 (R04751, EC 1.3.8.7). Catalysed by acyl-CoA dehydrogenase: DRW48_03085, DRW48_06100.
22. trans-Hex-2-enoyl-CoA <=> (S)-Hydroxyhexanoyl-CoA. (S)-Hydroxyhexanoyl-CoA <=> trans-Hex-2-enoyl-CoA + H2O (R04749, EC 4.2.1.17). Catalysed by 3-hydroxyacyl-CoA dehydrogenase / enoyl-CoA hydratase / 3-hydroxybutyryl-CoA epimerase: DRW48_04910.
23. (S)-Hydroxyhexanoyl-CoA <=> 3-Oxohexanoyl-CoA. (S)-Hydroxyhexanoyl-CoA + NAD+ <=> 3-Oxohexanoyl-CoA + NADH + H+ (R04748, EC 1.1.1.35). Catalysed by 3-hydroxyacyl-CoA dehydrogenase / enoyl-CoA hydratase / 3-hydroxybutyryl-CoA epimerase: DRW48_04910; 3-hydroxyacyl-CoA dehydrogenase: DRW48_13045.
24. 3-Oxohexanoyl-CoA <=> Butanoyl-CoA + Acetyl-CoA. Acetyl-CoA + Butanoyl-CoA <=> CoA + 3-Oxohexanoyl-CoA (R01177, EC 2.3.1.9). Catalysed by acetyl-CoA C-acetyltransferase: DRW48_04450, DRW48_04920, DRW48_05525, DRW48_11330, DRW48_13050.
25. Butanoyl-CoA <=> Crotonoyl-CoA. Butanoyl-CoA + FAD <=> FADH2 + Crotonoyl-CoA (R01175, EC 1.3.8.7). Catalysed by acyl-CoA dehydrogenase: DRW48_03085, DRW48_06100.
26. Crotonoyl-CoA <=> (S)-3-Hydroxybutanoyl-CoA. (S)-3-Hydroxybutanoyl-CoA <=> Crotonoyl-CoA + H2O (R03026, EC 4.2.1.150, 4.2.1.17). Catalysed by short-chain-enoyl-CoA hydratase: DRW48_05375; 3-hydroxyacyl-CoA dehydrogenase / enoyl-CoA hydratase / 3-hydroxybutyryl-CoA epimerase: DRW48_04910.
27. (S)-3-Hydroxybutanoyl-CoA <=> Acetoacetyl-CoA. (S)-3-Hydroxybutanoyl-CoA + NAD+ <=> Acetoacetyl-CoA + NADH + H+ (R01975, EC 1.1.1.35). Catalysed by 3-hydroxyacyl-CoA dehydrogenase / enoyl-CoA hydratase / 3-hydroxybutyryl-CoA epimerase: DRW48_04910; 3-hydroxyacyl-CoA dehydrogenase: DRW48_13045.
28. Acetoacetyl-CoA <=> Acetyl-CoA. 2 Acetyl-CoA <=> CoA + Acetoacetyl-CoA (R00238, EC 2.3.1.9). Catalysed by acetyl-CoA C-acetyltransferase: DRW48_04450, DRW48_04920, DRW48_05525, DRW48_11330, DRW48_13050.

[Reductive pentose phosphate cycle (Calvin cycle) (module M00165, complete in this genome)]
1. CO2 + D-Ribulose 1,5-bisphosphate <=> 3-Phospho-D-glycerate. D-Ribulose 1,5-bisphosphate + CO2 + H2O <=> 2 3-Phospho-D-glycerate (R00024, EC 4.1.1.39). Catalysed by ribulose-bisphosphate carboxylase large chain: DRW48_12605; ribulose-bisphosphate carboxylase small chain: DRW48_12610.
2. 3-Phospho-D-glycerate <=> 3-Phospho-D-glyceroyl phosphate. ATP + 3-Phospho-D-glycerate <=> ADP + 3-Phospho-D-glyceroyl phosphate (R01512, EC 2.7.2.3). Catalysed by phosphoglycerate kinase: DRW48_10190.
3. 3-Phospho-D-glyceroyl phosphate <=> D-Glyceraldehyde 3-phosphate. D-Glyceraldehyde 3-phosphate + Orthophosphate + NAD+ <=> 3-Phospho-D-glyceroyl phosphate + NADH + H+ (R01061, EC 1.2.1.12). Catalysed by glyceraldehyde 3-phosphate dehydrogenase (phosphorylating): gap (DRW48_05010).
4. D-Glyceraldehyde 3-phosphate <=> Glycerone phosphate (R01015, EC 5.3.1.1). Catalysed by triosephosphate isomerase (TIM): DRW48_08925.
5. D-Glyceraldehyde 3-phosphate + Glycerone phosphate <=> D-Fructose 1,6-bisphosphate. D-Fructose 1,6-bisphosphate <=> Glycerone phosphate + D-Glyceraldehyde 3-phosphate (R01068, EC 4.1.2.13). Catalysed by fructose-bisphosphate aldolase, class II: DRW48_12600; fructose-bisphosphate aldolase, class I: DRW48_10145.
6. D-Fructose 1,6-bisphosphate <=> D-Fructose 6-phosphate. D-Fructose 1,6-bisphosphate + H2O <=> D-Fructose 6-phosphate + Orthophosphate (R00762, EC 3.1.3.11). Catalysed by fructose-1,6-bisphosphatase I: DRW48_12585; fructose-1,6-bisphosphatase II / sedoheptulose-1,7-bisphosphatase: glpX (DRW48_10230).
7. D-Fructose 6-phosphate + D-Glyceraldehyde 3-phosphate <=> D-Erythrose 4-phosphate + D-Xylulose 5-phosphate (R01067, EC 2.2.1.1). Catalysed by transketolase: tkt (DRW48_07920), tkt (DRW48_12595).
8. D-Erythrose 4-phosphate + Glycerone phosphate <=> Sedoheptulose 1,7-bisphosphate. Sedoheptulose 1,7-bisphosphate <=> Glycerone phosphate + D-Erythrose 4-phosphate (R01829, EC 4.1.2.13). Catalysed by fructose-bisphosphate aldolase, class II: DRW48_12600; fructose-bisphosphate aldolase, class I: DRW48_10145.
9. From the product of step 7: D-Erythrose 4-phosphate + D-Fructose 6-phosphate <=> Sedoheptulose 7-phosphate + D-Glyceraldehyde 3-phosphate. Sedoheptulose 7-phosphate + D-Glyceraldehyde 3-phosphate <=> D-Erythrose 4-phosphate + D-Fructose 6-phosphate (R08575, EC 2.2.1.2). Catalysed by transaldolase: fsa (DRW48_01245).
10. From the product of step 8: Sedoheptulose 1,7-bisphosphate <=> Sedoheptulose 7-phosphate. Sedoheptulose 1,7-bisphosphate + H2O <=> Sedoheptulose 7-phosphate + Orthophosphate (R01845, EC 3.1.3.11, 3.1.3.37). Catalysed by fructose-1,6-bisphosphatase II / sedoheptulose-1,7-bisphosphatase: glpX.
11. Sedoheptulose 7-phosphate + D-Glyceraldehyde 3-phosphate <=> D-Ribose 5-phosphate + D-Xylulose 5-phosphate (R01641, EC 2.2.1.1). Catalysed by transketolase: tkt.
12. D-Ribose 5-phosphate <=> D-Ribulose 5-phosphate (R01056, EC 5.3.1.6). Catalysed by ribose 5-phosphate isomerase A: DRW48_09340.
13. From the product of step 11: D-Xylulose 5-phosphate <=> D-Ribulose 5-phosphate. D-Ribulose 5-phosphate <=> D-Xylulose 5-phosphate (R01529, EC 5.1.3.1). Catalysed by ribulose-phosphate 3-epimerase: DRW48_12620.
14. D-Ribulose 5-phosphate <=> D-Ribulose 1,5-bisphosphate. ATP + D-Ribulose 5-phosphate <=> ADP + D-Ribulose 1,5-bisphosphate (R01523, EC 2.7.1.19). Catalysed by phosphoribulokinase: DRW48_12590.

[Citrate cycle (TCA cycle, Krebs cycle) (module M00009, complete in this genome)]
1. Acetyl-CoA + Oxaloacetate <=> Citrate. Citrate + CoA <=> Acetyl-CoA + H2O + Oxaloacetate (R00351, EC 2.3.3.1, 2.3.3.5). Catalysed by citrate synthase: gltA (DRW48_08040); 2-methylcitrate synthase: DRW48_04380.
2. Citrate <=> Isocitrate. Citrate <=> cis-Aconitate + H2O (R01325, EC 4.2.1.3). Catalysed by aconitate hydratase: acnA (DRW48_00595). Then: Isocitrate <=> cis-Aconitate + H2O (R01900, EC 4.2.1.3). Catalysed by aconitate hydratase: acnA. Alternatively: Citrate <=> Isocitrate (R01324, EC 4.2.1.3). Catalysed by aconitate hydratase: acnA.
3. Isocitrate <=> 2-Oxoglutarate. Isocitrate + NADP+ <=> Oxalosuccinate + NADPH + H+ (R01899, EC 1.1.1.42). Catalysed by isocitrate dehydrogenase: DRW48_08790. Then: Oxalosuccinate <=> 2-Oxoglutarate + CO2 (R00268, EC 1.1.1.42). Catalysed by isocitrate dehydrogenase: DRW48_08790. Alternatively: Isocitrate + NADP+ <=> 2-Oxoglutarate + CO2 + NADPH + H+ (R00267, EC 1.1.1.42). Catalysed by isocitrate dehydrogenase: DRW48_08790.
4. 2-Oxoglutarate + Enzyme N6-(lipoyl)lysine => [Dihydrolipoyllysine-residue succinyltransferase] S-succinyldihydrolipoyllysine. 2-Oxoglutarate + Thiamin diphosphate <=> 3-Carboxy-1-hydroxypropyl-ThPP + CO2 (R00621, EC 1.2.4.2). Catalysed by 2-oxoglutarate dehydrogenase E1 component: DRW48_15170. Then: 3-Carboxy-1-hydroxypropyl-ThPP + Enzyme N6-(lipoyl)lysine <=> [Dihydrolipoyllysine-residue succinyltransferase] S-succinyldihydrolipoyllysine + Thiamin diphosphate (R03316, EC 1.2.4.2). Catalysed by 2-oxoglutarate dehydrogenase E1 component: DRW48_15170. Alternatively: 2-Oxoglutarate + Enzyme N6-(lipoyl)lysine <=> [Dihydrolipoyllysine-residue succinyltransferase] S-succinyldihydrolipoyllysine + CO2 (R01700, EC 1.2.4.2). Catalysed by 2-oxoglutarate dehydrogenase E1 component: DRW48_15170.
5. [Dihydrolipoyllysine-residue succinyltransferase] S-succinyldihydrolipoyllysine => Succinyl-CoA + Enzyme N6-(dihydrolipoyl)lysine. Succinyl-CoA + Enzyme N6-(dihydrolipoyl)lysine <=> CoA + [Dihydrolipoyllysine-residue succinyltransferase] S-succinyldihydrolipoyllysine (R02570, EC 2.3.1.61). Catalysed by 2-oxoglutarate dehydrogenase E2 component (dihydrolipoamide succinyltransferase): DRW48_15175.
6. Enzyme N6-(dihydrolipoyl)lysine <=> Enzyme N6-(lipoyl)lysine. Enzyme N6-(dihydrolipoyl)lysine + NAD+ <=> Enzyme N6-(lipoyl)lysine + NADH + H+ (R07618, EC 1.8.1.4). Catalysed by dihydrolipoyl dehydrogenase: lpdA (DRW48_15195), lpdA (DRW48_15580).
7. Succinyl-CoA <=> Succinate. ATP + Succinate + CoA <=> ADP + Orthophosphate + Succinyl-CoA (R00405, EC 6.2.1.5). Catalysed by succinyl-CoA synthetase alpha subunit: DRW48_15160; succinyl-CoA synthetase beta subunit: DRW48_15155.
8. Succinate <=> Fumarate. Quinone + Succinate <=> Hydroquinone + Fumarate (R02164, EC 1.3.5.1). Catalysed by succinate dehydrogenase flavoprotein subunit: DRW48_09400; succinate dehydrogenase iron-sulfur subunit: DRW48_09415; succinate dehydrogenase cytochrome b subunit: sdhC (DRW48_09390); succinate dehydrogenase membrane anchor subunit: DRW48_09395.
9. Fumarate <=> (S)-Malate. (S)-Malate <=> Fumarate + H2O (R01082, EC 4.2.1.2). Catalysed by fumarate hydratase, class I: DRW48_03100; fumarate hydratase, class II: fumC (DRW48_12270).
10. (S)-Malate <=> Oxaloacetate. (S)-Malate + NAD+ <=> Oxaloacetate + NADH + H+ (R00342, EC 1.1.1.37). Catalysed by malate dehydrogenase: mdh (DRW48_15150).

[Valine/isoleucine biosynthesis, pyruvate => valine / 2-oxobutanoate => isoleucine (module M00019, complete in this genome)]
1. Pyruvate <=> (S)-2-Acetolactate. (S)-2-Acetolactate + CO2 <=> 2 Pyruvate (R00226, EC 2.2.1.6). Catalysed by acetolactate synthase I/II/III large subunit: DRW48_01870, DRW48_05020, DRW48_11260, DRW48_13355; acetolactate synthase I/III small subunit: DRW48_01875.
2. (S)-2-Acetolactate <=> 3-Hydroxy-3-methyl-2-oxobutanoic acid (R05071, EC 1.1.1.86). Catalysed by ketol-acid reductoisomerase: DRW48_08760.
3. 3-Hydroxy-3-methyl-2-oxobutanoic acid => (R)-2,3-Dihydroxy-3-methylbutanoate. (R)-2,3-Dihydroxy-3-methylbutanoate + NADP+ <=> 3-Hydroxy-3-methyl-2-oxobutanoic acid + NADPH + H+ (R04440, EC 1.1.1.86). Catalysed by ketol-acid reductoisomerase: DRW48_08760.
Alternative to steps 2-3: (S)-2-Acetolactate => (R)-2,3-Dihydroxy-3-methylbutanoate. (R)-2,3-Dihydroxy-3-methylbutanoate + NADP+ <=> (S)-2-Acetolactate + NADPH + H+ (R04439, EC 1.1.1.86). Catalysed by ketol-acid reductoisomerase: DRW48_08760.
4. (R)-2,3-Dihydroxy-3-methylbutanoate <=> 3-Methyl-2-oxobutanoic acid. (R)-2,3-Dihydroxy-3-methylbutanoate <=> 3-Methyl-2-oxobutanoic acid + H2O (R04441, EC 4.2.1.9). Catalysed by dihydroxy-acid dehydratase: ilvD (DRW48_01730).
5. 3-Methyl-2-oxobutanoic acid <=> L-Valine. L-Valine + 2-Oxoglutarate <=> 3-Methyl-2-oxobutanoic acid + L-Glutamate (R01214, EC 2.6.1.42). Catalysed by branched-chain amino acid aminotransferase: DRW48_01500.
6. New starting compound: 2-Oxobutanoate <=> (S)-2-Aceto-2-hydroxybutanoate. Pyruvate + 2-Oxobutanoate <=> (S)-2-Aceto-2-hydroxybutanoate + CO2 (R08648, EC 2.2.1.6). Catalysed by acetolactate synthase I/II/III large subunit: DRW48_01870, DRW48_05020, DRW48_11260, DRW48_13355; acetolactate synthase I/III small subunit: DRW48_01875.
7. (S)-2-Aceto-2-hydroxybutanoate <=> (R)-3-Hydroxy-3-methyl-2-oxopentanoate (R05069, EC 1.1.1.86). Catalysed by ketol-acid reductoisomerase: DRW48_08760.
8. (R)-3-Hydroxy-3-methyl-2-oxopentanoate => (R)-2,3-Dihydroxy-3-methylpentanoate. (R)-2,3-Dihydroxy-3-methylpentanoate + NADP+ <=> (R)-3-Hydroxy-3-methyl-2-oxopentanoate + NADPH + H+ (R05068, EC 1.1.1.86). Catalysed by ketol-acid reductoisomerase: DRW48_08760.
9. (R)-2,3-Dihydroxy-3-methylpentanoate <=> (S)-3-Methyl-2-oxopentanoic acid. (R)-2,3-Dihydroxy-3-methylpentanoate <=> (S)-3-Methyl-2-oxopentanoic acid + H2O (R05070, EC 4.2.1.9). Catalysed by dihydroxy-acid dehydratase: ilvD.
10. (S)-3-Methyl-2-oxopentanoic acid <=> L-Isoleucine. L-Isoleucine + 2-Oxoglutarate <=> (S)-3-Methyl-2-oxopentanoic acid + L-Glutamate (R02199, EC 2.6.1.42). Catalysed by branched-chain amino acid aminotransferase: DRW48_01500.

[De novo purine biosynthesis, PRPP + glutamine => IMP (module M00048, complete in this genome)]
1. 5-Phospho-alpha-D-ribose 1-diphosphate + L-Glutamine <=> 5-Phosphoribosylamine. 5-Phosphoribosylamine + Diphosphate + L-Glutamate <=> L-Glutamine + 5-Phospho-alpha-D-ribose 1-diphosphate + H2O (R01072, EC 2.4.2.14). Catalysed by amidophosphoribosyltransferase: DRW48_15665.
2. 5-Phosphoribosylamine <=> 5'-Phosphoribosylglycinamide. ATP + 5-Phosphoribosylamine + Glycine <=> ADP + Orthophosphate + 5'-Phosphoribosylglycinamide (R04144, EC 6.3.4.13). Catalysed by phosphoribosylamine---glycine ligase: DRW48_15680.
3. 5'-Phosphoribosylglycinamide <=> 5'-Phosphoribosyl-N-formylglycinamide. 10-Formyltetrahydrofolate + 5'-Phosphoribosylglycinamide <=> Tetrahydrofolate + 5'-Phosphoribosyl-N-formylglycinamide (R04325, EC 2.1.2.2). Catalysed by phosphoribosylglycinamide formyltransferase 1: DRW48_13880.
4. 5'-Phosphoribosyl-N-formylglycinamide <=> 2-(Formamido)-N1-(5'-phosphoribosyl)acetamidine. ATP + 5'-Phosphoribosyl-N-formylglycinamide + L-Glutamine + H2O <=> ADP + Orthophosphate + 2-(Formamido)-N1-(5'-phosphoribosyl)acetamidine + L-Glutamate (R04463, EC 6.3.5.3). Catalysed by phosphoribosylformylglycinamidine synthase subunit PurS: DRW48_09680; phosphoribosylformylglycinamidine synthase subunit PurQ / glutaminase: DRW48_08785; phosphoribosylformylglycinamidine synthase subunit PurL: DRW48_09155.
5. 2-(Formamido)-N1-(5'-phosphoribosyl)acetamidine <=> Aminoimidazole ribotide. ATP + 2-(Formamido)-N1-(5'-phosphoribosyl)acetamidine <=> ADP + Orthophosphate + Aminoimidazole ribotide (R04208, EC 6.3.3.1). Catalysed by phosphoribosylformylglycinamidine cyclo-ligase: DRW48_13885.
6. Aminoimidazole ribotide <=> 5-Carboxyamino-1-(5-phospho-D-ribosyl)imidazole. ATP + Aminoimidazole ribotide + HCO3- <=> ADP + Orthophosphate + 5-Carboxyamino-1-(5-phospho-D-ribosyl)imidazole (R07404, EC 6.3.4.18). Catalysed by 5-(carboxyamino)imidazole ribonucleotide synthase: DRW48_09115.
7. 5-Carboxyamino-1-(5-phospho-D-ribosyl)imidazole <=> 1-(5-Phospho-D-ribosyl)-5-amino-4-imidazolecarboxylate (R07405, EC 5.4.99.18). Catalysed by 5-(carboxyamino)imidazole ribonucleotide mutase: purE (DRW48_09110).
8. 1-(5-Phospho-D-ribosyl)-5-amino-4-imidazolecarboxylate <=> 1-(5'-Phosphoribosyl)-5-amino-4-(N-succinocarboxamide)-imidazole. ATP + 1-(5-Phospho-D-ribosyl)-5-amino-4-imidazolecarboxylate + L-Aspartate <=> ADP + Orthophosphate + 1-(5'-Phosphoribosyl)-5-amino-4-(N-succinocarboxamide)-imidazole (R04591, EC 6.3.2.6). Catalysed by phosphoribosylaminoimidazole-succinocarboxamide synthase: DRW48_09675.
9. 1-(5'-Phosphoribosyl)-5-amino-4-(N-succinocarboxamide)-imidazole <=> 1-(5'-Phosphoribosyl)-5-amino-4-imidazolecarboxamide. 1-(5'-Phosphoribosyl)-5-amino-4-(N-succinocarboxamide)-imidazole <=> Fumarate + 1-(5'-Phosphoribosyl)-5-amino-4-imidazolecarboxamide (R04559, EC 4.3.2.2). Catalysed by adenylosuccinate lyase: DRW48_04820.
10. 1-(5'-Phosphoribosyl)-5-amino-4-imidazolecarboxamide <=> 1-(5'-Phosphoribosyl)-5-formamido-4-imidazolecarboxamide. 10-Formyltetrahydrofolate + 1-(5'-Phosphoribosyl)-5-amino-4-imidazolecarboxamide <=> Tetrahydrofolate + 1-(5'-Phosphoribosyl)-5-formamido-4-imidazolecarboxamide (R04560, EC 2.1.2.3). Catalysed by phosphoribosylaminoimidazolecarboxamide formyltransferase / IMP cyclohydrolase: DRW48_05235.
11. 1-(5'-Phosphoribosyl)-5-formamido-4-imidazolecarboxamide <=> IMP. IMP + H2O <=> 1-(5'-Phosphoribosyl)-5-formamido-4-imidazolecarboxamide (R01127, EC 3.5.4.10). Catalysed by phosphoribosylaminoimidazolecarboxamide formyltransferase / IMP cyclohydrolase: DRW48_05235.

[Glycolysis (Embden-Meyerhof pathway), glucose => pyruvate (module M00001, complete in this genome)]
1. alpha-D-Glucose <=> alpha-D-Glucose 6-phosphate. ATP + alpha-D-Glucose <=> ADP + alpha-D-Glucose 6-phosphate (R01786, EC 2.7.1.2). Catalysed by glucokinase: DRW48_03565.
